Leaf371 (apachecolab/GEM-Generation-Pipeline): Sulfur metabolism
Organism: an organism or community that the file does not name
4 reactions and 7 genes.

1. Phosphoadenylyl-sulfate reductase (thioredoxin), EC 1.8.4.8
   3'-Phosphoadenylyl sulfate + Reduced thioredoxin => 2 H+ + Adenosine 3',5'-bisphosphate + Sulfite + Oxidized thioredoxin  (cytosol)
   Genes: WP_062477287.1 or WP_062596298.1

2. Phosphoadenylyl-sulfate reductase (glutaredoxin), EC 1.8.4.8
   Glutaredoxin (reduced) + 3'-Phosphoadenylyl sulfate => Glutaredoxin (oxidized) + 2 H+ + Adenosine 3',5'-bisphosphate + Sulfite  (cytosol)
   Genes: WP_062593001.1 or WP_062595645.1

3. Sulfate adenyltransferase, EC 2.7.7.4
   ATP + GTP + H_2O + Sulfate => Adenosine 5'-phosphosulfate + GDP + Phosphate + Diphosphate  (cytosol)
   Genes: WP_062591739.1 and WP_082476794.1

4. Adenosine 5'-phosphosulfate reductase;, EC 1.8.4.10
   Adenosine 5'-phosphosulfate + Reduced thioredoxin => AMP + 2 H+ + Sulfite + Oxidized thioredoxin  (cytosol)
   Genes: WP_062477287.1 or WP_062591741.1 or WP_062596298.1